One subsystem of AGORA 1.03 Staphylococcus xylosus DMB3-Bh1, a genome-scale metabolic model of Staphylococcus xylosus DMB3-Bh1: 36 reactions and 43 genes.

1. 6-phospho-beta-glucosidase, EC 3.2.1.86
   H2O + Salicin 6-phosphate → 2-(Hydroxymethyl)phenol + D-Glucose 6-phosphate  (cytosol)
   Genes: g.245259.CDS.626 or g.245259.CDS.96

2. alpha-D-Glucose 6-phosphate ketol-isomerase, EC 5.1.3.15, 5.3.1.9
   D-Glucose 6-phosphate ⇌ beta-D-glucose 6-phosphate  (cytosol)
   Genes: g.245259.CDS.1677

3. beta-D-Glucose 6-phosphate ketol-isomerase, EC 5.3.1.9
   beta-D-glucose 6-phosphate ⇌ D-Fructose 6-phosphate  (cytosol)
   Genes: g.245259.CDS.1677

4. Phosphofructokinase, EC 2.7.1.11
   ATP + D-Fructose 6-phosphate → ADP + D-Fructose 1,6-bisphosphate + H+  (cytosol)
   Genes: g.245259.CDS.1195 or (g.245259.CDS.2293 or g.245259.CDS.2409)

5. Fructose-Bisphosphate Aldolase, EC 4.1.2.13
   D-Fructose 1,6-bisphosphate ⇌ Dihydroxyacetone phosphate + Glyceraldehyde 3-phosphate  (cytosol)
   Genes: g.245259.CDS.405 or g.245259.CDS.841

6. Triose-Phosphate Isomerase, EC 5.3.1.1
   Dihydroxyacetone phosphate ⇌ Glyceraldehyde 3-phosphate  (cytosol)
   Genes: g.245259.CDS.1357

7. Glyceraldehyde-3-Phosphate Dehydrogenase, EC 1.2.1.12, 1.2.1.59
   Glyceraldehyde 3-phosphate + NAD+ + phosphate ⇌ 3-Phospho-D-glyceroyl phosphate + H+ + NADH  (cytosol)
   Genes: g.245259.CDS.1823

8. Acylphosphatase, EC 3.6.1.7
   3-Phospho-D-glyceroyl phosphate + H2O → 3-Phospho-D-glycerate + H+ + phosphate  (cytosol)
   Genes: g.245259.CDS.1613

9. Phosphoglycerate Kinase, EC 2.7.2.3
   3-Phospho-D-glycerate + ATP ⇌ 3-Phospho-D-glyceroyl phosphate + ADP  (cytosol)
   Genes: g.245259.CDS.1376 or g.245259.CDS.1615

10. Diphosphoglyceromutase, EC 5.4.2.4
   3-Phospho-D-glyceroyl phosphate ⇌ 2,3-bisphosphonato-D-glycerate(5-) + H+  (cytosol)
   Genes: g.245259.CDS.1058

11. D-Glyceraldehyde-3-phosphate:NADP+ oxidoreductase(phosphorylating)
   Glyceraldehyde 3-phosphate + NADP+ + phosphate ⇌ 3-Phospho-D-glyceroyl phosphate + H+ + NADPH  (cytosol)
   Genes: g.245259.CDS.1779

12. Phosphoglycerate Mutase, EC 5.4.2.1, 5.4.2.11, 5.4.2.12
   D-Glycerate 2-phosphate ⇌ 3-Phospho-D-glycerate  (cytosol)
   Genes: (g.245259.CDS.118 or g.245259.CDS.2343) or g.245259.CDS.1470

13. Fructose-Bisphosphatase, EC 3.1.3.11
   D-Fructose 1,6-bisphosphate + H2O → D-Fructose 6-phosphate + phosphate  (cytosol)
   Genes: g.245259.CDS.30

14. Glucose-6-Phosphate Isomerase, EC 5.3.1.9
   D-Glucose 6-phosphate ⇌ D-Fructose 6-phosphate  (cytosol)
   Genes: g.245259.CDS.1677

15. Phosphoglucomutase, EC 5.4.2.2, 5.4.2.5, 5.4.2.8
   D-Glucose 1-phosphate ⇌ D-Glucose 6-phosphate  (cytosol)

16. Salicin 6 phosphate glucohydrolase
   H2O + Salicin 6-phosphate → 2-(Hydroxymethyl)phenol + beta-D-glucose 6-phosphate  (cytosol)
   Genes: (g.245259.CDS.96 or g.245259.CDS.626) or (g.245259.CDS.626 or g.245259.CDS.96)

17. Arbutin 6-phosphate glucohydrolase, EC 3.2.1.86
   Arbutin 6-phosphate + H2O → D-Glucose 6-phosphate + Hydroquinone  (cytosol)
   Genes: g.245259.CDS.96 or g.245259.CDS.626

18. Arbutin 6-phosphate glucohydrolase
   Arbutin 6-phosphate + H2O → beta-D-glucose 6-phosphate + Hydroquinone  (cytosol)
   Genes: (g.245259.CDS.626 or g.245259.CDS.96) or (g.245259.CDS.96 or g.245259.CDS.626)

19. alcohol dehydrogenase (ethanol), EC 1.1.1.1, 1.1.1.71
   ethanol + NAD+ ⇌ acetaldehyde + H+ + NADH  (cytosol)
   Genes: (g.245259.CDS.770 or g.245259.CDS.2096) or (g.245259.CDS.2096 or g.245259.CDS.770)

20. Aldehyde Dehydrogenase (Acetaldehyde, NAD), EC 1.2.1.3, 1.2.1.5
   acetaldehyde + H2O + NAD+ → acetate + 2 H+ + NADH  (cytosol)
   Genes: g.245259.CDS.943 or g.245259.CDS.362 or g.245259.CDS.908 or g.245259.CDS.2225 or g.245259.CDS.500

21. Acetyl Coenzyme A Synthetase, EC 6.2.1.1
   acetate + ATP + CoA → Acetyl-CoA + AMP + Diphosphate  (cytosol)
   Genes: g.245259.CDS.1016

22. pyruvate dehydrogenase (dihydrolipoamide) reversible, EC 2.3.1.12, 2.3.1.168
   S-Acetyldihydrolipoamide + CoA ⇌ Acetyl-CoA + dihydrolipoamide  (cytosol)
   Genes: g.245259.CDS.1299

23. pyruvate dehydrogenase (dihydrolipoamide dehydrogenase)
   dihydrolipoamide + NAD+ → H+ + lipoamide + NADH  (cytosol)
   Genes: g.245259.CDS.1406 or g.245259.CDS.1358 or g.245259.CDS.2234

24. pyruvate dehydrogenase (lipoamide), EC 1.2.4.1
   H+ + lipoamide + pyruvate → S-Acetyldihydrolipoamide + CO2  (cytosol)

25. Thiamin diphosphate carboxylase
   acetaldehyde + Thiamine diphosphate ⇌ Hydroxy ethyl Thiamin diphosphate  (cytosol)
   Genes: g.245259.CDS.75 or g.245259.CDS.75

26. 6-phospho-beta-glucosidase
   6-Phospho-beta-D-glucosyl-(1,4)-D-glucose + H2O → D-Glucose 6-phosphate + D-glucose  (cytosol)
   Genes: (g.245259.CDS.96 or g.245259.CDS.626) or (g.245259.CDS.626 or g.245259.CDS.96)

27. aldose 1-epimerase (glucose), reversible
   beta D-glucose ⇌ D-glucose  (cytosol)
   Genes: g.245259.CDS.657

28. Hexokinase (D-Glucose:ATP), EC 2.7.1.1, 2.7.1.2
   ATP + D-glucose → ADP + D-Glucose 6-phosphate + H+  (cytosol)
   Genes: g.245259.CDS.1068

29. Enolase, EC 4.2.1.11
   D-Glycerate 2-phosphate ⇌ H2O + Phosphoenolpyruvate  (cytosol)
   Genes: g.245259.CDS.1954 or g.245259.CDS.1017

30. Pyruvate Kinase, EC 2.7.1.40
   ADP + H+ + Phosphoenolpyruvate → ATP + pyruvate  (cytosol)
   Genes: g.245259.CDS.1310

31. L-Lactate Dehydrogenase, EC 1.1.1.27
   (S)-lactate + NAD+ ⇌ H+ + NADH + pyruvate  (cytosol)
   Genes: (g.245259.CDS.237 or g.245259.CDS.1873) or (g.245259.CDS.237 or g.245259.CDS.1873)

32. Pyruvate,phosphate dikinase., EC 2.7.9.1
   ATP + phosphate + pyruvate → AMP + H+ + Phosphoenolpyruvate + Diphosphate  (cytosol)
   Genes: g.245259.CDS.367

33. fructose-1-phosphate kinase, EC 2.7.1.56
   ATP + D-Fructose 1-phosphate → ADP + D-Fructose 1,6-bisphosphate + H+  (cytosol)
   Genes: (g.245259.CDS.1871 and unknown gene) or g.245259.CDS.208

34. ATPD-glucose 6-phosphotransferase
   ATP + beta D-glucose → ADP + beta-D-glucose 6-phosphate + H+  (cytosol)
   Genes: g.245259.CDS.1068

35. Phosphoenolpyruvate Carboxykinase (GTP)
   GTP + Oxaloacetate → CO2 + GDP + Phosphoenolpyruvate  (cytosol)
   Genes: g.245259.CDS.1404

36. Phosphofructokinase, EC 2.7.1.11, 2.7.1.144, 2.7.1.56
   ATP + D-Tagatose 6-phosphate → ADP + H+ + D-Tagatose 1,6-biphosphate  (cytosol)
   Genes: (g.245259.CDS.1871 and unknown gene) or g.245259.CDS.1195 or (g.245259.CDS.2293 or g.245259.CDS.2409) or g.245259.CDS.208

Subsystem: Glycolysis/gluconeogenesis